Pentose phosphate pathway in Lactobacillus gasseri
Subsystem of Lactobacillus gasseri 224-1 (Tjmoutinho/Lactobacillus), a genome-scale metabolic model of Lactobacillus gasseri. It holds 12 reactions and 13 genes.
The model file names no subsystems; reactions are grouped by the subsystem or pathway that their identifiers have in BiGG, VMH, KEGG or MetaCyc, so a group may be only a fragment of its pathway.

reaction | equation | compartment | EC | gene rule | PMID
rxn00772_c: ATP:D-ribose 5-phosphotransferase | ATP + D-Ribose ⇌ ADP + H+ + ribose-5-phosphate | cytosol | 2.7.1.15 | 679196_._3_._peg_._327 | -
rxn00770_c: ATP:D-ribose-5-phosphate diphosphotransferase | ATP + ribose-5-phosphate ⇌ AMP + H+ + PRPP | cytosol | 2.7.6.1 | 679196_._3_._peg_._1738 or 679196_._3_._peg_._1861 | -
rxn00778_c: D-Ribose 1,5-phosphomutase | Ribose 1-phosphate ⇌ ribose-5-phosphate | cytosol | 5.4.2.2, 5.4.2.7 | 679196_._3_._peg_._1867 | -
rxn01123_c: ATP:2-dehydro-3-deoxy-D-gluconate 6-phosphotransferase | ATP + 2-keto-3-deoxygluconate ⇌ ADP + H+ + 2-Keto-3-deoxy-6-phosphogluconate | cytosol | 2.7.1.178, 2.7.1.45 | 679196_._3_._peg_._1603 | -
rxn08647_c: ATP:(R)-glycerate 2-phosphotransferase | ATP + Glycerate ⇌ ADP + H+ + 2-Phospho-D-glycerate | cytosol | 2.7.1.-, 2.7.1.165, 2.7.1.31 | 679196_._3_._peg_._241 | -
rxn01987_c: Deoxyribokinase | ADP + H+ + deoxyribose-5-phosphate ⇌ ATP + Thyminose | cytosol | 2.7.1.15 | 679196_._3_._peg_._327 | -
rxn01275_c: ATP:D-Gluconate 6-phosphotransferase | ATP + GLCN ⇌ ADP + H+ + 6-Phospho-D-gluconate | cytosol | 2.7.1.12 | 679196_._3_._peg_._2031 or 679196_._3_._peg_._2031 | -
rxn01115_c: 6-Phospho-D-gluconate:NADP+ 2-oxidoreductase (decarboxylating) | NADP + 6-Phospho-D-gluconate → NADPH + CO2 + D-Ribulose5-phosphate | cytosol | 1.1.1.351, 1.1.1.44 | 679196_._3_._peg_._109 | -
rxn01116_c: D-Ribulose-5-phosphate 3-epimerase | D-Ribulose5-phosphate ⇌ D-Xylulose5-phosphate | cytosol | 5.1.3.1 | 679196_._3_._peg_._206 or 679196_._3_._peg_._1094 | -
rxn01187_c: D-Xylulose 5-phosphate D-glyceraldehyde-3-phosphate-lyase (adding phosphate; acetyl-phosphate-forming) | Phosphate + D-Xylulose5-phosphate → H2O + Glyceraldehyde3-phosphate + Acetylphosphate | cytosol | 4.1.2.22, 4.1.2.9 | 679196_._3_._peg_._320 | -
rxn01975_c: beta-D-Glucose-6-phosphate:NADP+ 1-oxoreductase | NADP + beta-D-Glucose 6-phosphate ⇌ NADPH + H+ + 6-phospho-D-glucono-1-5-lactone | cytosol | 1.1.1.49 | 679196_._3_._peg_._456 | -
rxn01476_c: 6-Phospho-D-glucono-1,5-lactone lactonohydrolase | H2O + 6-phospho-D-glucono-1-5-lactone → H+ + 6-Phospho-D-gluconate | cytosol | 3.1.1.31 | 679196_._3_._peg_._737 | -

Genes: 679196_._3_._peg_._327, 679196_._3_._peg_._1603, 679196_._3_._peg_._206, 679196_._3_._peg_._1094, 679196_._3_._peg_._241, 679196_._3_._peg_._737, 679196_._3_._peg_._1738, 679196_._3_._peg_._1861, 679196_._3_._peg_._109, 679196_._3_._peg_._320, 679196_._3_._peg_._2031, 679196_._3_._peg_._456, 679196_._3_._peg_._1867